# Cardiolipin Biosynthesis CL(14:0/i-17:0/i-17:0/i-21:0) (SMP0278301)

Organism: Mus musculus
Category: Metabolite Pathway / Metabolic

## Description
Cardiolipin (CL) is an important component of the inner mitochondrial membrane where it constitutes about 20% of the total lipid composition. It is essential for the optimal function of numerous enzymes that are involved in mitochondrial energy metabolism (Wikipedia). Cardiolipin biosynthesis occurs mainly in the mitochondria, but there also exists an alternative synthesis route for CDP-diacylglycerol that takes place in the endoplasmic reticulum. This second route may supplement this pathway. All membrane-localized enzymes are coloured dark green in the image. First, dihydroxyacetone phosphate (or glycerone phosphate) from glycolysis is used by the cytosolic enzyme glycerol-3-phosphate dehydrogenase [NAD(+)] to synthesize sn-glycerol 3-phosphate. Second, the mitochondrial outer membrane enzyme glycerol-3-phosphate acyltransferase esterifies an acyl-group to the sn-1 position of sn-glycerol 3-phosphate to form 1-acyl-sn-glycerol 3-phosphate (lysophosphatidic acid or LPA). Third, the enzyme 1-acyl-sn-glycerol-3-phosphate acyltransferase converts LPA into phosphatidic acid (PA or 1,2-diacyl-sn-glycerol 3-phosphate) by esterifying an acyl-group to the sn-2 position of the glycerol backbone. PA is then transferred to the inner mitochondrial membrane to continue cardiolipin synthesis. Fourth, magnesium-dependent phosphatidate cytidylyltransferase catalyzes the conversion of PA into CDP-diacylglycerol. Fifth, CDP-diacylglycerol--glycerol-3-phosphate 3-phosphatidyltransferase synthesizes phosphatidylglycerophosphate (PGP). Sixth, phosphatidylglycerophosphatase and protein-tyrosine phosphatase dephosphorylates PGP to form phosphatidylglycerol (PG). Last, cardiolipin synthase catalyzes the synthesis of cardiolipin by transferring a phosphatidyl group from a second CDP-diacylglycerol to PG. It requires a divalent metal cation cofactor.

## References
PMID 3027100, PMID 3755721, PMID 3015943, PMID 1721057, PMID 16682971, PMID 16141072